# Cardiolipin Biosynthesis CL(10:0/18:0/20:1(13Z)/22:1(11Z)) (PW005678)

Organism: Saccharomyces cerevisiae S288C
Source: YMDB

## Proteins
Probable 1-acyl-sn-glycerol-3-phosphate acyltransferase (SLC1, YDL052C, P33333); Glycerol-3-phosphate O-acyltransferase 1 (GPT1, YBL011W, P32784); Glycerol-3-phosphate O-acyltransferase 2 (GPT2, YKR067W, P36148); Lysophospholipid acyltransferase (ALE1, YOR175C, Q08548); CDP-diacylglycerol--glycerol-3-phosphate 3-phosphatidyltransferase (PGS1, YCL004W, P25578); Phosphatidate cytidylyltransferase (CDS1, YBR029C, P38221); Cardiolipin synthase (CRD1, YDL142C, Q07560); Lipase 5 (TGL5, YOR081C, Q12043); Lipase 4 (TGL4, YKR089C, P36165); Phosphatidylglycerophosphatase GEP4, mitochondrial (GEP4, YHR100C, P38812); Taz1p (N1NWI7); Cld1p (N1P9W4); Mitochondrial distribution and morphology protein 35 (MDM35, YKL053C-A, O60200); Mitochondrial distribution and morphology protein 10 (MDM10, YAL010C, P18409); Maintenance of mitochondrial morphology protein 1 (MMM1, YLL006W, P41800); Mitochondrial distribution and morphology protein 34 (MDM34, YGL219C, P53083); Phosphatidate cytidylyltransferase, mitochondrial (TAM41, YGR046W, P53230); Protein UPS1, mitochondrial (UPS1, YLR193C, Q05776); Lysophosphatidic acid:oleoyl-CoA acyltransferase 1 (LOA1, YPR139C, Q06508); Mitochondrial distribution and morphology protein 12 (MDM12, YOL009C, Q92328)

## Metabolites
Coenzyme A; Glycerol 3-phosphate; Pyrophosphate; LPA(16:0/0:0); Cytidine triphosphate; Palmityl-CoA; Dihydroxyacetone phosphate; Cytidine monophosphate; NADPH; NADP; hexadec-2-enoyl-CoA; palmitoyl-CoA; hydron; water; phosphate; PA(16:0/16:1(9Z)); CL(10:0/18:0/20:1(13Z)/22:1(11Z)); 1-MLCL(0:0/16:0/16:0/16:0); 2-MLCL(16:0/16:0/16:0/0:0); CDP-DG(10:0/18:0); CDP-DG(16:0/16:0); PA(10:0/18:0); PGP(16:0/16:0); PG(16:0/16:0); Glycerone phosphate

## Reactions of these enzymes among the pathway's metabolites
1. CDP-DG(16:0/16:0) + Glycerol 3-phosphate => PGP(16:0/16:0) + hydron + Cytidine monophosphate; enzyme: CDP-diacylglycerol--glycerol-3-phosphate 3-phosphatidyltransferase (PGS1)
2. PGP(16:0/16:0) + water => phosphate + PG(16:0/16:0); enzyme: Phosphatidylglycerophosphatase GEP4, mitochondrial (GEP4)
3. PG(16:0/16:0) + CDP-DG(16:0/16:0) => Cytidine monophosphate + Hydrogen Ion + CL(10:0/18:0/20:1(13Z)/22:1(11Z)); enzyme: Cardiolipin synthase (CRD1)
4. CL(10:0/18:0/20:1(13Z)/22:1(11Z)) => 1-MLCL(0:0/16:0/16:0/16:0); enzyme: Cld1p (N1P9W4)
5. PA(10:0/18:0) + Hydrogen Ion + Cytidine triphosphate => Pyrophosphate + CDP-DG(10:0/18:0); enzyme: Phosphatidate cytidylyltransferase (CDS1), Phosphatidate cytidylyltransferase, mitochondrial (TAM41)
6. CDP-DG(10:0/18:0) + Glycerol 3-phosphate => PGP(16:0/16:0) + Hydrogen Ion + Cytidine monophosphate; enzyme: CDP-diacylglycerol--glycerol-3-phosphate 3-phosphatidyltransferase (PGS1)
7. 2-MLCL(16:0/16:0/16:0/0:0) => CL(10:0/18:0/20:1(13Z)/22:1(11Z)); enzyme: Taz1p (N1NWI7)